mko_add_c0_from_modelseed (xinlia/BuildGEM): Methane metabolism
Organism: Methylomonas koyamae
13 reactions.
The model file names no subsystems; reactions are grouped by the subsystem or pathway that their identifiers have in BiGG, VMH, KEGG or MetaCyc, so a group may be only a fragment of its pathway.

1. methane,quinol:oxygen oxidoreductase (rxn16360_c0), EC 1.14.18.3
   Methane + Reduced quinone + O2 => Methanol + C15602 + H2O  (cytosol)

2. methanol:ferricytochrome-c oxidoreductase (rxn14207_c0), EC 1.1.2.7
   2 Cytochrome c3+ + Methanol => 2 Cytochrome c2+ + Formaldehyde + 2 H+  (cytosol)

3. rxn07847 (rxn07847_c0), EC 4.2.1.147, 4.3.-.-
   Formaldehyde + H4MPT => H2O + 5,10-Methylenetetrahydromethanopterin  (cytosol)

4. rxn07848 (rxn07848_c0), EC 1.5.1.-
   5,10-Methylenetetrahydromethanopterin + NADP => NADPH + 5,10-Methenyltetrahydromethanopterin  (cytosol)

5. 5,10-Methenyltetrahydromethanopterin 10-hydrolase (decyclizing) (rxn02480_c0), EC 3.5.4.27
   5,10-Methenyltetrahydromethanopterin + H2O <=> 5-Formyl-H4MPT + H+  (cytosol)

6. Formylmethanofuran:5,6,7,8-tetrahydromethanopterin 5-formyltransferase (rxn02431_c0), EC 2.3.1.101
   Formylmethanofuran + H4MPT + H+ => Methanofuran + 5-Formyl-H4MPT  (cytosol)

7. rxn07849 (rxn07849_c0), EC 1.2.99.5
   H2O + Formylmethanofuran => Formate + Methanofuran  (cytosol)

8. Formylmethanofuran:(acceptor) oxidoreductase (rxn06294_c0), EC 1.2.99.5
   H2O + Formylmethanofuran + A => CO2 + Methanofuran + AH2  (cytosol)

9. Trimethylamine methyltransferase (rxn10613_c0), EC 2.1.1.-
   (CH3)3N + CoM => (CH3)2NH + Methyl CoM  (cytosol)

10. 5,10-methylenetetrahydromethanopterin:glycine hydroxymethyltransferase (rxn15964_c0), EC 2.1.2.-, 2.1.2.1
   L-Serine + H4MPT => H2O + Glycine + 5,10-Methylenetetrahydromethanopterin  (cytosol)

11. D-Fructose-1,6-bisphosphate 1-phosphohydrolase (rxn00549_c0), EC 3.1.3.11
   D-fructose-1,6-bisphosphate + H2O => Phosphate + D-fructose-6-phosphate  (cytosol)

12. D-arabino-hex-3-ulose-6-phosphate isomerase (rxn03644_c0), EC 5.3.1.27
   D-arabino-6-Phospho-hex-3-ulose => D-fructose-6-phosphate  (cytosol)

13. D-fructose-1,6-bisphosphate D-glyceraldehyde-3-phosphate-lyase (glycerone-phosphate-forming) (rxn00786_c0), EC 4.1.2.13
   D-fructose-1,6-bisphosphate <=> Glycerone-phosphate + Glyceraldehyde3-phosphate  (cytosol)